Path2Models BMID000000141935: Streptomycin biosynthesis
Organism: Flavobacteriaceae bacterium (strain 3519-10)
5 reactions and 13 genes.
The model assigns no subsystems; reactions are grouped by the KEGG pathway of their KEGG reaction, so a group may be only a fragment of its pathway. Arrows are two-way because the pipeline did not curate directions.

reaction | equation | compartment | EC | gene rule | PMID
ATP:D-glucose 6-phosphotransferase | H(+) + beta-D-glucose 6-phosphate(2-) + ADP <=> ATP + D-glucopyranose | intracellular | 2.7.1.1, 2.7.1.2 | FIC_01474 or FIC_02513 | -
dTDP-6-deoxy-L-talose:NADP+ 4-oxidoreductase | H(+) + dTDP-4-dehydro-6-deoxy-L-mannose(2-) + NADPH <=> NADP(+) + dTDP-6-deoxy-beta-L-mannose | intracellular | 1.1.1.133, 1.1.1.134 | FIC_00200 or MetaCyc_GHFZ_200_MONOMER | -
dTDP-4-dehydro-6-deoxy-D-glucose 3,5-epimerase | dTDP-4-dehydro-6-deoxy-L-mannose(2-) <=> dTDP-4-dehydro-6-deoxy-alpha-D-glucose | intracellular | 5.1.3.13 | FIC_01930 or MetaCyc_GHFZ_1930_MONOMER | -
dTDPglucose 4,6-hydro-lyase | H2O + dTDP-4-dehydro-6-deoxy-alpha-D-glucose <=> dTDP-alpha-D-glucose | intracellular | 4.2.1.46 | FIC_01929 or MetaCyc_GHFZ_1929_MONOMER | -
dTTP:alpha-D-glucose-1-phosphate thymidylyltransferase | H(+) + diphosphate(3-) + dTDP-alpha-D-glucose <=> H(+) + dTTP(3-) + alpha-D-glucose 1-phosphate(2-) | intracellular | 2.7.7.24, 2.7.7.33 | FIC_00223 or FIC_01928 or MetaCyc_GHFZ_223_MONOMER or MetaCyc_GHFZ_1928_MONOMER or MetaCyc_GHFZ_2043_MONOMER | -

Genes: FIC_01474, FIC_02513, FIC_00200, MetaCyc_GHFZ_200_MONOMER, FIC_01930, MetaCyc_GHFZ_1930_MONOMER, FIC_01929, MetaCyc_GHFZ_1929_MONOMER, FIC_00223, FIC_01928, MetaCyc_GHFZ_223_MONOMER, MetaCyc_GHFZ_1928_MONOMER, MetaCyc_GHFZ_2043_MONOMER